Common Pathway For Synthesis of Aromatic Compounds (DAHP synthase to chorismate) in Caulobacter vibrioides CB15
Subsystem of Caulobacter_crescentus_CB15_SEED_model (yw595/SEED), a genome-scale metabolic model of Caulobacter vibrioides CB15. It holds 7 reactions and 9 genes.

- NADP + Shikimate <=> NADPH + H+ + 3-Dehydroshikimate in the cytosol. Shikimate:NADP+ 5-oxidoreductase (EC 1.1.1.282), encoded by peg.3.
- H2O + Phosphoenolpyruvate + D-Erythrose4-phosphate => Phosphate + H+ + DAHP in the cytosol. Phosphoenolpyruvate:D-erythrose-4-phosphate (EC 4.1.2.15), encoded by (peg.1390) or (peg.2205) or (peg.2283).
- DAHP => Phosphate + H+ + 5-Dehydroquinate in the cytosol. 2-Dehydro-3-deoxy-D-arabino-heptonate 7-phosphate phosphate-lyase (EC 4.2.3.4), encoded by peg.2983.
- 5-Dehydroquinate => H2O + 3-Dehydroshikimate in the cytosol. 3-Dehydroquinate hydro-lyase (EC 4.2.1.10), encoded by peg.1869.
- ATP + Shikimate <=> ADP + 3-phosphoshikimate in the cytosol. ATP:shikimate 3-phosphotransferase (EC 2.7.1.71), encoded by peg.2982.
- Phosphoenolpyruvate + 3-phosphoshikimate <=> Phosphate + H+ + 5-O--1-Carboxyvinyl-3-phosphoshikimate in the cytosol. Phosphoenolpyruvate:3-phosphoshikimate (EC 2.5.1.19), encoded by peg.3563.
- 5-O--1-Carboxyvinyl-3-phosphoshikimate => Phosphate + H+ + Chorismate in the cytosol. 5-O-(1-Carboxyvinyl)-3-phosphoshikimate phosphate-lyase (EC 4.2.3.5), encoded by peg.3128.